Organism: Saccharomyces cerevisiae
Category: Metabolite Pathway / Metabolic

Steps
1. Hydrogen Ion + Glycerone phosphate + NADPH => NADP + Glycerol 3-phosphate
2. (2E)-Hexadecenoyl-CoA + Glycerol 3-phosphate => Coenzyme A + 1-palmitoylglycerol 3-phosphate; catalyst: Glycerol-3-phosphate O-acyltransferase (GPT2, SCT1)
3. Palmityl-CoA + 1-palmitoylglycerol 3-phosphate => Coenzyme A + PA(14:0/14:1(11Z)); catalyst: oleoyl-CoA: lysophosphatidate acyltransferase (LOA1, ALE1, TGL4, SLC1, TGL5)
4. Transport: PA(14:0/14:1(11Z)) [Mitochondrial Outer Membrane] => PA(14:0/14:1(11Z)) [Inner Membrane]; transporter: Ups1/Mdm35p heterodimer (UPS1, MDM35)
5. Transport: PA(14:0/14:1(11Z)) [Endoplasmic Reticulum] => PA(14:0/14:1(11Z)) [Mitochondrial Outer Membrane]; transporter: ERMES COMPLEX (MMM1, MDM12, MDM10, MDM34)
6. PA(14:0/14:1(11Z)) + Cytidine triphosphate + Hydrogen Ion => CDP-DG(14:0/14:1(11Z)) + Pyrophosphate; catalyst: Phosphatidate cytidylyltransferase (CDS1, TAM41); EC 2.7.7.41
7. CDP-DG(14:0/14:1(11Z)) + Glycerol 3-phosphate => Cytidine monophosphate + PGP(16:0/16:0) + Hydrogen Ion; catalyst: CDP-diacylglycerol--glycerol-3-phosphate 3-phosphatidyltransferase (PGS1); EC 2.7.8.5
8. Water + PGP(16:0/16:0) => PG(16:0/16:0) + Phosphate; catalyst: Phosphatidylglycerophosphatase GEP4, mitochondrial (GEP4); EC 3.1.3.27
9. PG(16:0/16:0) + CDP-DG(15:1(9Z)/25:1(11Z)) => Cytidine monophosphate + Hydrogen Ion + CL(14:0/14:1(11Z)/15:1(9Z)/25:1(11Z)); catalyst: Cardiolipin synthase (CMP-forming) (CRD1); EC 2.7.8.41
10. CL(14:0/14:1(11Z)/15:1(9Z)/25:1(11Z)) => CL(14:0/14:1(11Z)/15:1(9Z)/25:1(11Z)) (the change is not specified)
11. CL(14:0/14:1(11Z)/15:1(9Z)/25:1(11Z)) => 1-MLCL(0:0/16:0/16:0/16:0); catalyst: lipase Cldp1 (CENPK1137D_3078)
12. 1-MLCL(0:0/16:0/16:0/16:0) => 2-MLCL(16:0/16:0/16:0/0:0)
13. 2-MLCL(16:0/16:0/16:0/0:0) => 2-MLCL(16:0/16:0/16:0/0:0) (the change is not specified)
14. 2-MLCL(16:0/16:0/16:0/0:0) => CL(14:0/14:1(11Z)/15:1(9Z)/25:1(11Z)); catalyst: transacylase Taz1p (CENPK1137D_1833)

Proteins
Glycerol-3-phosphate O-acyltransferase 2 (GPT2, P36148); Glycerol-3-phosphate O-acyltransferase 1 (SCT1, P32784); acyl-CoA:lyso-phospholipid acyltransferase (ALE1, Q08548); Probable 1-acyl-sn-glycerol-3-phosphate acyltransferase (SLC1, P33333); Lipase 4 (TGL4, P36165); Lysophosphatidic acid:oleoyl-CoA acyltransferase 1 (LOA1, Q06508); Lipase 5 (TGL5, Q12043); CDP-diacylglycerol--glycerol-3-phosphate 3-phosphatidyltransferase (PGS1, P25578); Phosphatidate cytidylyltransferase, mitochondrial (TAM41, P53230); Phosphatidylglycerophosphatase GEP4, mitochondrial (GEP4, P38812); Protein UPS1, mitochondrial (UPS1, Q05776); Mitochondrial distribution and morphology protein 34 (MDM34, P53083); Phosphatidate cytidylyltransferase (CDS1, P38221); Mitochondrial distribution and morphology protein 35 (MDM35, O60200); Maintenance of mitochondrial morphology protein 1 (MMM1, P41800); Mitochondrial distribution and morphology protein 10 (MDM10, P18409); Mitochondrial distribution and morphology protein 12 (MDM12, Q92328); Cardiolipin synthase (CMP-forming) (CRD1, Q07560); lipase Cldp1 (CENPK1137D_3078, N1P9W4); transacylase Taz1p (CENPK1137D_1833, N1NWI7)

Metabolites
(2E)-Hexadecenoyl-CoA; 1-MLCL(0:0/16:0/16:0/16:0); 1-palmitoylglycerol 3-phosphate; 2-MLCL(16:0/16:0/16:0/0:0); CDP-DG(14:0/14:1(11Z)); CDP-DG(15:1(9Z)/25:1(11Z)); CL(14:0/14:1(11Z)/15:1(9Z)/25:1(11Z)); Coenzyme A; Cytidine monophosphate; Cytidine triphosphate; Glycerol 3-phosphate; Glycerone phosphate; Hydrogen Ion; NADP; NADPH; PA(14:0/14:1(11Z)); PG(16:0/16:0); PGP(16:0/16:0); Palmityl-CoA; Phosphate; Pyrophosphate; Water

Summary
The biosynthesis of cardiolipin (CL) begins in the endoplasmic reticulum. Glycerone phosphate interacts with an NADPH resulting in the release of NADP and glycerol 3-phosphate. Glycerol 3-phosphate reacts with glycerol-3-phosphate O-acyltransferase resulting in the release of 1-acyl-sn-glycerol 3-phosphate (lysophosphatidic acid or LysoPA). The resulting compound reacts with an acyl-CoA via lysophosphatidate acyltransferase, resulting in the release of a phosphatidic acid (PA or 1,2-diacyl-sn-glycerol 3-phosphate). Phosphatidic acid is transported to the mitochondrial outer membrane. Once in, it gets transported into the mitochondrial inner membrane. The phosphatidic acid reacts with cytidine triphosphate through a phosphatidate cytidyltransferase resulting in the release of a CDP-diacylglycerol (CDP-DG). The resulting compound reacts with a glycerol 3-phosphate through a CDP-diacylglycerol-glycerol-3-phosphate 3-phosphatidyltransferase resulting in the release of cytidine monophosphate and phosphatidylglycerophosphate (PGP). PGP reacts with phosphatidylglycerophosphatase GEP4 resulting in the release of phosphatidylglycerol (PG). PG reacts with a CDP-DG through a cardiolipin synthase resulting in the release of CL and cytidine monophosphate. Cardiolipin remodelling begins with the removal of an acyl chain to form 1-monolysocardiolipin (1-MLCL) via the lipase Cld1p. This is followed by the enzyme Taz1p transferring an acyl chain from a phospholipid (e.g. phosphatidylcholine) to reform cardiolipin.

References
PMID 8196651, PMID 7961476, PMID 15210723, PMID 7476212, PMID 8789261, PMID 9169874, PMID 11544256, PMID 8196765, PMID 24374639, PMID 7608137, PMID 1332308, PMID 8972579, PMID 8203164

Pathway: Cardiolipin Biosynthesis CL(14:0/14:1(11Z)/15:1(9Z)/25:1(11Z)) (SMP0007471, PW008329)